A KEGG organism pathway
Organism: Shewanella sp. LC6 (Prokaryotes > Bacteria > other Gammaproteobacteria > Alteromonadales)
Derived from the reference map by orthology, which does not show that the pathway is active here.
Only part of this genome's gene assignments is listed here.

[Reactions]
  L-Tyrosine => Iminoglycine. L-Tyrosine + S-Adenosyl-L-methionine + Reduced acceptor <=> Iminoglycine + 4-Cresol + 5'-Deoxyadenosine + L-Methionine + Acceptor (R10246, EC 4.1.99.19). Catalysed by 2-iminoacetate synthase: hydG (FJD32_004030), thiH (FJD32_012570).
  Thiamin monophosphate => Thiamin diphosphate. ATP + Thiamin monophosphate <=> ADP + Thiamin diphosphate (R00617, EC 2.7.4.16). Catalysed by thiamine-monophosphate kinase: thiL (FJD32_006035).

The pathway described above: Thiamine metabolism - Shewanella sp. LC6
KEGG pathway shen00730
Class: Metabolism > Metabolism of cofactors and vitamins
